One subsystem of AGORA2 Salmonella enterica subsp enterica serovar Agona str 40 E 08, a genome-scale metabolic model of Salmonella enterica subsp enterica serovar Agona str 40 E 08, version 2.01: 33 reactions and 64 genes.

- H2O + S-(2-Hydroxyacyl)glutathione <=> 2-Hydroxy carboxylate + Reduced glutathione in the cytosol. S-(2-Hydroxyacyl)glutathione hydrolase, encoded by WP_000286123.1.
- Reduced glutathione + methylglyoxal => (R)-S-lactoylglutathionate(1-) in the cytosol. Lactoylglutathione Lyase (EC 4.4.1.5), encoded by WP_001237787.1 or SA40A_RS12710. Rhea 19072; KEGG R02530; MetaNetX MNXR100355.
- H2O + (R)-S-lactoylglutathionate(1-) => Reduced glutathione + H+ + D-lactate in the cytosol. Hydroxyacylglutathione Hydrolase (EC 3.1.2.6), encoded by (WP_001052773.1 or SA40A_RS28345) or WP_000286123.1. Rhea 25248; KEGG R01736; MetaNetX MNXR100353.
- 2 Ferricytochrome c + D-lactate => 2 Ferrocytochrome C + 2 H+ + Pyruvate in the cytosol. D-Lactate dehydrogenase irreversible (EC 1.1.2.4, 1.1.2.5), encoded by WP_000095234.1 or SA40A_RS23170 or SA40A_RS18380. MetaNetX MNXR68632.
- 2-Oxobutanoate + H+ + Pyruvate => (S)-2-Aceto-2-hydroxybutanoate + CO2 in the cytosol. 2-aceto-2-hydroxybutanoate synthase (EC 2.2.1.6), encoded by WP_000168438.1. MetaNetX MNXR76182.
- Acetylenedicarboxylate + H2O + H+ <=> CO2 + Pyruvate in the cytosol. acetylenedicarboxylate carboxy-lyase (pyruvate-forming), encoded by WP_001173237.1.
- D-lactate + NAD+ <=> H+ + NADH + Pyruvate in the cytosol. D-Lactate Dehydrogenase (EC 1.1.1.28), encoded by (WP_000095234.1 or SA40A_RS18380 or SA40A_RS23170) or (WP_000095234.1 or SA40A_RS18380 or SA40A_RS23170). Rhea 16372; KEGG R00704; MetaNetX MNXR101037.
- CoA + Pyruvate => Acetyl-CoA + Formate in the cytosol. pyruvate formate lyase (EC 2.3.1.54), encoded by (SA40A_RS23975 or SA40A_RS14825 or SA40A_RS19625) or (SA40A_RS14820 or SA40A_RS23965). MetaNetX MNXR4175.
- Acetaldehyde + CoA + NAD+ <=> Acetyl-CoA + H+ + NADH in the cytosol. acetaldehyde dehydrogenase (acetylating) (EC 1.2.1.10), encoded by SA40A_RS20080 or SA40A_RS17880. MetaNetX MNXR353.
- Acetyl-CoA + Carboxybiotin-carboxyl-carrier protein => Holocarboxylase (biotin covalent bound to Lys residue of apoC) + Malonyl-CoA in the cytosol. Acetyl-CoA:carbon-dioxide ligase (ADP-forming) (EC 6.4.1.2), encoded by SA40A_RS09625 and SA40A_RS27925. MetaNetX MNXR48676.
- Acetyl-CoA + CO2 + Reduced ferredoxin <=> CoA + Oxidized ferredoxin + H+ + Pyruvate in the cytosol. Pyruvate-flavodoxin oxidoreductase (EC 1.2.7.-) (EC 1.2.7.1), encoded by SA40A_RS18365. MetaNetX MNXR84837.
- H2O + Pyruvate + Ubiquinone-8 => Acetate + CO2 + Ubiquinol-8 in the cytosol. pyruvate oxidase (EC 1.2.2.2), encoded by SA40A_RS14595. MetaNetX MNXR55841.
- Acetate + ATP <=> Acetyl phosphate + ADP in the cytosol. acetate kinase (EC 2.7.2.1), encoded by (SA40A_RS09480 or SA40A_RS19620 or WP_000095689.1) or (WP_000120647.1 or SA40A_RS19620 or WP_001001854.1). MetaNetX MNXR390.
- Acetyl phosphate + H2O => Acetate + H+ + phosphate in the cytosol. acylphosphatase (2) (EC 3.6.1.7), encoded by SA40A_RS24265. MetaNetX MNXR461.
- Acetate + Diphosphate => Acetyl phosphate + phosphate in the cytosol. Pyrophosphate:acetate phosphotransferase, encoded by SA40A_RS11295 or SA40A_RS27045 or WP_000855343.1 or WP_000428749.1. MetaNetX MNXR8294.
- Acetyl-CoA + phosphate <=> Acetyl phosphate + CoA in the cytosol. phosphotransacetylase (EC 2.3.1.8), encoded by SA40A_RS09485 or WP_000086692.1. MetaNetX MNXR4502.
- H+ + Pyruvate => Acetaldehyde + CO2 in the cytosol. pyruvate decarboxylase (EC 4.1.1.1), encoded by SA40A_RS09810 or SA40A_RS09810. MetaNetX MNXR4550.
- H+ + O2 + phosphate + Pyruvate => Acetyl phosphate + CO2 + Hydrogen peroxide in the cytosol. pyruvate oxidase (EC 1.2.3.3), encoded by WP_000815324.1. MetaNetX MNXR4372.
- D-lactate + Ubiquinone-8 => Pyruvate + Ubiquinol-8 in the cytosol. D-lactate dehydrogenase (EC 1.1.2.4), encoded by WP_000095234.1 or SA40A_RS18380 or SA40A_RS23170. MetaNetX MNXR69308.
- Aminoacetaldehyde + H2O + NAD+ <=> Glycine + 2 H+ + NADH in the cytosol. aldehyde dehydrogenase (aminoacetaldehyde, nad[c]) (EC 1.2.1.3), encoded by WP_000153505.1 or WP_001075642.1 or WP_000985847.1 or SA40A_RS07490 or WP_001097674.1 or WP_000183988.1. MetaNetX MNXR27865.
- (R)-Acetoin <=> (S)-Acetoin in the cytosol. (R)-Acetoin racemase, encoded by SA40A_RS28440 or SA40A_RS25390 or WP_000816286.1.
- CO2 + NADH + Succinyl-CoA => 2-Oxoglutarate + CoA + NAD+ in the cytosol. 2-Oxogluterate synthase (EC 1.2.4.2, 1.8.1.4, 2.3.1.61), encoded by SA40A_RS10180 or SA40A_RS10185 or WP_000972961.1. MetaNetX MNXR595.
- D-Glyceraldehyde + H+ + NADH <=> Glycerol + NAD+ in the cytosol. alcohol dehydrogenase (glycerol) (EC 1.1.1.1), encoded by SA40A_RS17880 or SA40A_RS18785 or WP_000864936.1 or WP_000152567.1 or SA40A_RS26950. MetaNetX MNXR68334.
- enol-Oxaloacetate <=> Acetylenedicarboxylate + H2O in the cytosol. 2-Hydroxyethylenedicarboxylate hydro-lyase, encoded by WP_001173237.1.
- H2O + (S)-lactaldehyde + NAD+ => 2 H+ + L-lactate + NADH in the cytosol. Lactaldehyde Dehydrogenase (EC 1.2.1.22), encoded by SA40A_RS15635 or SA40A_RS25140. Rhea 14280; KEGG R01446; MetaNetX MNXR101018.
- L-lactate => Acetaldehyde + Formate in the cytosol. S lactate acetaldehyde lyase formate forming, encoded by SA40A_RS21285.
- 2 Ferricytochrome c + L-lactate => 2 Ferrocytochrome C + 2 H+ + Pyruvate in the cytosol. L-Lactate dehydrogenase, irreversible, encoded by SA40A_RS15560.
- L-lactate + Ubiquinone-8 => Pyruvate + Ubiquinol-8 in the cytosol. L-Lactate dehydrogenase (ubiquinone) (EC 1.1.2.3), encoded by SA40A_RS15560. MetaNetX MNXR55668.
- L-lactate + Menaquinone 8 => Menaquinol 8 + Pyruvate in the cytosol. L-Lactate dehydrogenase (menaquinone) (EC 1.1.2.3), encoded by SA40A_RS15560. MetaNetX MNXR69304.
- glycolaldehyde + H+ + NADH <=> 1,2-Ethanediol + NAD+ in the cytosol. Lactaldehyde reductase (glycolaldehyde), encoded by WP_000013562.1 or WP_000009261.1 or SA40A_RS08230. MetaNetX MNXR14888.
- L-malate + NADP+ => CO2 + NADPH + Pyruvate in the cytosol. Malic Enzyme (NADP) (EC 1.1.1.40), encoded by SA40A_RS20120 or WP_000344299.1. Rhea 18256; KEGG R00216; MetaNetX MNXR101443.
- Dihydroxyacetone phosphate => methylglyoxal + phosphate in the cytosol. Methylglyoxal Synthase (EC 4.2.3.3), encoded by WP_000424187.1 or SA40A_RS24230. Rhea 17940; KEGG R01016; MetaNetX MNXR101551.
- CO2 + H2O + Phosphoenolpyruvate => H+ + Oxaloacetate + phosphate in the cytosol. phosphoenolpyruvate carboxylase (EC 4.1.1.31), encoded by WP_001005548.1 or SA40A_RS25225.

Genes: WP_000286123.1, WP_000153505.1, WP_001075642.1, WP_000985847.1, SA40A_RS07490, WP_001097674.1, WP_000183988.1, SA40A_RS20080, SA40A_RS17880, SA40A_RS09625, SA40A_RS27925, WP_000168438.1, SA40A_RS09480, SA40A_RS19620, WP_000095689.1, WP_000120647.1, WP_001001854.1, WP_001173237.1, SA40A_RS28440, SA40A_RS25390, WP_000816286.1, SA40A_RS24265, SA40A_RS10180, SA40A_RS10185, WP_000972961.1, SA40A_RS18785, WP_000864936.1, WP_000152567.1, SA40A_RS26950, WP_000095234.1, SA40A_RS23170, SA40A_RS18380, WP_001052773.1, SA40A_RS28345, SA40A_RS21285, SA40A_RS15635, SA40A_RS25140, WP_000013562.1, WP_000009261.1, SA40A_RS08230, WP_001237787.1, SA40A_RS12710, SA40A_RS15560, SA40A_RS20120, WP_000344299.1, WP_000424187.1, SA40A_RS24230, SA40A_RS23975, SA40A_RS14825, SA40A_RS19625, SA40A_RS14820, SA40A_RS23965, SA40A_RS18365, SA40A_RS14595, WP_001005548.1, SA40A_RS25225, SA40A_RS11295, SA40A_RS27045, WP_000855343.1, WP_000428749.1, SA40A_RS09485, WP_000086692.1, SA40A_RS09810, WP_000815324.1

Subsystem: Pyruvate metabolism